Pathway: Biosynthesis of cofactors - Amycolatopsis roodepoortensis (part 1 of 2)
KEGG pathway aroo01240
Organism: Amycolatopsis roodepoortensis (Prokaryotes > Bacteria > Actinomycetota > Amycolatopsis)
The steps and any description are KEGG's general ones. This genome's genes are matched to them by orthology.
Class: Pathway map

Cobalamin biosynthesis, aerobic, uroporphyrinogen III => precorrin 2 => cobyrinate a,c-diamide (module M00925, complete in this genome)
1) Uroporphyrinogen III => Precorrin 2. 2 S-Adenosyl-L-methionine + Uroporphyrinogen III <=> 2 S-Adenosyl-L-homocysteine + Precorrin 2 (R03194, EC 2.1.1.107). Catalysed by uroporphyrin-III C-methyltransferase / precorrin-2 dehydrogenase / sirohydrochlorin ferrochelatase: cobA (NQK81_04005); uroporphyrinogen III methyltransferase / synthase: NQK81_20390.
2) Precorrin 2 => Precorrin 3A. S-Adenosyl-L-methionine + Precorrin 2 <=> S-Adenosyl-L-homocysteine + Precorrin 3A + H+ (R03948, EC 2.1.1.130). Catalysed by precorrin-2 C20-methyltransferase / precorrin-3B C17-methyltransferase: NQK81_14660.
3) Precorrin 3A => Precorrin 3B. Precorrin 3A + Oxygen + NADH + H+ <=> Precorrin 3B + NAD+ + H2O (R05217, EC 1.14.13.83). Catalysed by precorrin-3B synthase: NQK81_14670.
4) Precorrin 3B => Precorrin 4. S-Adenosyl-L-methionine + Precorrin 3B <=> S-Adenosyl-L-homocysteine + Precorrin 4 (R05180, EC 2.1.1.131). Catalysed by precorrin-2 C20-methyltransferase / precorrin-3B C17-methyltransferase: NQK81_14660.
5) Precorrin 4 => Precorrin 5. S-Adenosyl-L-methionine + Precorrin 4 <=> S-Adenosyl-L-homocysteine + Precorrin 5 (R05181, EC 2.1.1.133). Catalysed by precorrin-4/cobalt-precorrin-4 C11-methyltransferase: cobM (NQK81_14625).
6) Precorrin 5 => Precorrin 6X. Precorrin 6X + Acetate + S-Adenosyl-L-homocysteine <=> Precorrin 5 + S-Adenosyl-L-methionine + H2O (R05219, EC 2.1.1.152). Catalysed by precorrin-6A synthase: cobF (NQK81_13860).
7) Precorrin 6X => Precorrin 6Y. Precorrin 6Y + NADP+ <=> Precorrin 6X + NADPH + H+ (R05150, EC 1.3.1.54). Catalysed by precorrin-6A/cobalt-precorrin-6A reductase: NQK81_14635.
8) Precorrin 6Y => Precorrin 8X. 2 S-Adenosyl-L-methionine + Precorrin 6Y <=> 2 S-Adenosyl-L-homocysteine + Precorrin 8X + CO2 (R05149, EC 2.1.1.132). Catalysed by precorrin-6B C5,15-methyltransferase / cobalt-precorrin-6B C5,C15-methyltransferase: cbiE (NQK81_14620).
9) Precorrin 8X <=> Hydrogenobyrinate (R05177, EC 5.4.99.61). Catalysed by precorrin-8X/cobalt-precorrin-8 methylmutase: NQK81_14665.
10) Hydrogenobyrinate => Hydrogenobyrinate a,c diamide. Hydrogenobyrinate + 2 L-Glutamine + 2 ATP + 2 H2O <=> Hydrogenobyrinate a,c diamide + 2 Orthophosphate + 2 L-Glutamate + 2 ADP (R05224, EC 6.3.5.9). Catalysed by cobyrinic acid a,c-diamide synthase: NQK81_14605.
11) Hydrogenobyrinate a,c diamide => Cob(II)yrinate a,c diamide. Hydrogenobyrinate a,c diamide + Cobalt ion + ATP + H2O <=> Cob(II)yrinate a,c diamide + Orthophosphate + ADP + H+ (R05227, EC 6.6.1.2). Catalysed by cobaltochelatase CobN: cobN (NQK81_14725); cobaltochelatase CobS: NQK81_43135; cobaltochelatase CobT: NQK81_43130.

Cobalamin biosynthesis, cobyrinate a,c-diamide => cobalamin (module M00122, complete in this genome)
1) Cob(II)yrinate a,c diamide => Adenosyl cobyrinate a,c diamide. 2 ATP + 2 Cob(II)yrinate a,c diamide + [Reduced NADPH---hemoprotein reductase] <=> 2 Triphosphate + 2 Adenosyl cobyrinate a,c diamide + [Oxidized NADPH---hemoprotein reductase] (R12184, EC 2.5.1.17). Catalysed by cob(I)alamin adenosyltransferase: NQK81_33060; cob(I)alamin adenosyltransferase: cobO (NQK81_14610).
2) Adenosyl cobyrinate a,c diamide => Adenosyl cobyrinate hexaamide. Adenosyl cobyrinate a,c diamide + 4 L-Glutamine + 4 ATP + 4 H2O <=> Adenosyl cobyrinate hexaamide + 4 L-Glutamate + 4 Orthophosphate + 4 ADP (R05225, EC 6.3.5.10). Catalysed by adenosylcobyric acid synthase: NQK81_14560.
3) Adenosyl cobyrinate hexaamide => Adenosyl cobinamide. ATP + Adenosyl cobyrinate hexaamide + (R)-1-Aminopropan-2-ol <=> ADP + Orthophosphate + Adenosyl cobinamide (R07302, EC 6.3.1.10). Catalysed by adenosylcobinamide-phosphate synthase: NQK81_14565, NQK81_17090.
4) Adenosyl cobinamide => Adenosyl cobinamide phosphate. Adenosyl cobinamide + ATP <=> Adenosyl cobinamide phosphate + ADP (R05221, EC 2.7.1.156). Catalysed by adenosylcobinamide kinase / adenosylcobinamide-phosphate guanylyltransferase: NQK81_14570. Alternatively: Adenosyl cobinamide + GTP <=> Adenosyl cobinamide phosphate + GDP (R06558, EC 2.7.1.156). Catalysed by adenosylcobinamide kinase / adenosylcobinamide-phosphate guanylyltransferase: NQK81_14570.
- Alternative to steps 3-4: Adenosyl cobyrinate hexaamide => Adenosyl cobinamide phosphate. Adenosyl cobyrinate hexaamide + D-1-Aminopropan-2-ol O-phosphate + ATP <=> Adenosyl cobinamide phosphate + ADP + Orthophosphate (R06529, EC 6.3.1.10). Catalysed by adenosylcobinamide-phosphate synthase: NQK81_14565, NQK81_17090.
5) Adenosyl cobinamide phosphate => Adenosine-GDP-cobinamide. Adenosyl cobinamide phosphate + GTP <=> Adenosine-GDP-cobinamide + Diphosphate (R05222, EC 2.7.7.62). Catalysed by adenosylcobinamide kinase / adenosylcobinamide-phosphate guanylyltransferase: NQK81_14570.
6) New starting compound: Dimethylbenzimidazole => N1-(5-Phospho-alpha-D-ribosyl)-5,6-dimethylbenzimidazole. Nicotinate D-ribonucleotide + Dimethylbenzimidazole <=> Nicotinate + N1-(5-Phospho-alpha-D-ribosyl)-5,6-dimethylbenzimidazole + H+ (R04148, EC 2.4.2.21). Catalysed by nicotinate-nucleotide--dimethylbenzimidazole phosphoribosyltransferase: cobT (NQK81_14575), cobT (NQK81_37980).
7) N1-(5-Phospho-alpha-D-ribosyl)-5,6-dimethylbenzimidazole => alpha-Ribazole. N1-(5-Phospho-alpha-D-ribosyl)-5,6-dimethylbenzimidazole + H2O <=> alpha-Ribazole + Orthophosphate (R04594, EC 3.1.3.73). Catalysed by ribonuclease H / adenosylcobalamin/alpha-ribazole phosphatase: NQK81_17050.
8) Adenosine-GDP-cobinamide + alpha-Ribazole => Cobamide coenzyme. Cobamide coenzyme + GMP <=> Adenosine-GDP-cobinamide + alpha-Ribazole (R05223, EC 2.7.8.26). Catalysed by adenosylcobinamide-GDP ribazoletransferase: NQK81_14580.

Heme biosynthesis, bacteria, glutamyl-tRNA => coproporphyrin III => heme (module M00926, complete in this genome)
1) L-Glutamyl-tRNA(Glu) => (S)-4-Amino-5-oxopentanoate. L-Glutamyl-tRNA(Glu) + NADPH + H+ <=> (S)-4-Amino-5-oxopentanoate + tRNA(Glu) + NADP+ (R04109, EC 1.2.1.70). Catalysed by glutamyl-tRNA reductase: NQK81_20400.
2) (S)-4-Amino-5-oxopentanoate => 5-Aminolevulinate. 5-Aminolevulinate <=> (S)-4-Amino-5-oxopentanoate (R02272, EC 5.4.3.8). Catalysed by glutamate-1-semialdehyde 2,1-aminomutase: NQK81_19985, hemL (NQK81_20355).
3) 5-Aminolevulinate => Porphobilinogen. 2 5-Aminolevulinate <=> Porphobilinogen + 2 H2O (R00036, EC 4.2.1.24). Catalysed by porphobilinogen synthase: hemB (NQK81_20380).
4) Porphobilinogen => Hydroxymethylbilane. 4 Porphobilinogen + H2O <=> Hydroxymethylbilane + 4 Ammonia (R00084, EC 2.5.1.61). Catalysed by hydroxymethylbilane synthase: hemC (NQK81_20395).
5) Hydroxymethylbilane => Uroporphyrinogen III. Hydroxymethylbilane <=> Uroporphyrinogen III + H2O (R03165, EC 4.2.1.75). Catalysed by uroporphyrinogen-III synthase: NQK81_17290, NQK81_17310; uroporphyrinogen III methyltransferase / synthase: NQK81_20390.
6) Uroporphyrinogen III => Coproporphyrinogen III. Uroporphyrinogen III <=> Coproporphyrinogen III + 4 CO2 (R03197, EC 4.1.1.37). Catalysed by uroporphyrinogen decarboxylase: hemE (NQK81_08955).
7) Coproporphyrinogen III => Coproporphyrin III. Coproporphyrinogen III + 3 Oxygen <=> Coproporphyrin III + 3 Hydrogen peroxide (R04178, EC 1.3.3.15). Catalysed by protoporphyrinogen/coproporphyrinogen III oxidase: hemG (NQK81_08950), NQK81_39600.
8) Coproporphyrin III => Fe-coproporphyrin III. Fe-coproporphyrin III + 2 H+ <=> Coproporphyrin III + Fe2+ (R11329, EC 4.99.1.9). Catalysed by protoporphyrin/coproporphyrin ferrochelatase: NQK81_03660.
9) Fe-coproporphyrin III => Heme. Fe-coproporphyrin III + 2 Hydrogen peroxide <=> Heme + 2 CO2 + 4 H2O (R11522, EC 1.3.98.5). Catalysed by hydrogen peroxide-dependent heme synthase: NQK81_08945.

Siroheme biosynthesis, glutamyl-tRNA => siroheme (module M00846, complete in this genome)
1) L-Glutamyl-tRNA(Glu) => (S)-4-Amino-5-oxopentanoate. Reaction R04109 (NQK81_20400), as in step 1 of module M00926.
2) (S)-4-Amino-5-oxopentanoate => 5-Aminolevulinate. Reaction R02272 (NQK81_19985, hemL), as in step 2 of module M00926.
3) 5-Aminolevulinate => Porphobilinogen. Reaction R00036 (hemB), as in step 3 of module M00926.
4) Porphobilinogen => Hydroxymethylbilane. Reaction R00084 (hemC), as in step 4 of module M00926.
5) Hydroxymethylbilane => Uroporphyrinogen III. Reaction R03165 (NQK81_17290, NQK81_17310, NQK81_20390), as in step 5 of module M00926.
6) Uroporphyrinogen III => Precorrin 2. Reaction R03194 (cobA, NQK81_20390), as in step 1 of module M00925.
7) Precorrin 2 => Sirohydrochlorin. Precorrin 2 + NAD+ <=> Sirohydrochlorin + NADH + H+ (R03947, EC 1.3.1.76). Catalysed by uroporphyrin-III C-methyltransferase / precorrin-2 dehydrogenase / sirohydrochlorin ferrochelatase: cobA.
8) Sirohydrochlorin => Siroheme. Siroheme + 2 H+ <=> Fe2+ + Sirohydrochlorin (R02864, EC 4.99.1.4). Catalysed by uroporphyrin-III C-methyltransferase / precorrin-2 dehydrogenase / sirohydrochlorin ferrochelatase: cobA.

Pyrimidine ribonucleotide biosynthesis, UMP => UDP/UTP,CDP/CTP (module M00052, complete in this genome)
1) UMP <=> UDP. ATP + UMP <=> ADP + UDP (R00158, EC 2.7.4.22). Catalysed by uridylate kinase: pyrH (NQK81_37170).
2) UDP <=> UTP. ATP + UDP <=> ADP + UTP (R00156, EC 2.7.4.6). Catalysed by nucleoside-diphosphate kinase: ndk (NQK81_12555).
3) UTP => CTP. ATP + UTP + Ammonia <=> ADP + Orthophosphate + CTP (R00571, EC 6.3.4.2). Catalysed by CTP synthase: NQK81_41700. Alternatively: ATP + UTP + L-Glutamine + H2O <=> ADP + Orthophosphate + CTP + L-Glutamate (R00573, EC 6.3.4.2). Catalysed by CTP synthase: NQK81_41700.
4) CTP <=> CDP. ATP + CDP <=> ADP + CTP (R00570, EC 2.7.4.6). Catalysed by nucleoside-diphosphate kinase: ndk.

NAD biosynthesis, aspartate => quinolinate => NAD (module M00115, complete in this genome)
1) L-Aspartate => Iminoaspartate. L-Aspartate + Oxygen <=> Iminoaspartate + Hydrogen peroxide (R00481, EC 1.4.3.16). Catalysed by L-aspartate oxidase: NQK81_38210.
2) Iminoaspartate => Quinolinate. Quinolinate + 2 H2O + Orthophosphate <=> Iminoaspartate + Glycerone phosphate (R04292, EC 2.5.1.72). Catalysed by quinolinate synthase: nadA (NQK81_38205).
3) Quinolinate => Nicotinate D-ribonucleotide. Nicotinate D-ribonucleotide + Diphosphate + CO2 <=> Quinolinate + 5-Phospho-alpha-D-ribose 1-diphosphate (R03348, EC 2.4.2.19). Catalysed by nicotinate-nucleotide pyrophosphorylase (carboxylating): nadC (NQK81_38215).
4) Nicotinate D-ribonucleotide => Deamino-NAD+. ATP + Nicotinate D-ribonucleotide <=> Diphosphate + Deamino-NAD+ (R03005, EC 2.7.7.18). Catalysed by nicotinate-nucleotide adenylyltransferase: nadD (NQK81_12465).
5) Deamino-NAD+ => NAD+. ATP + Deamino-NAD+ + L-Glutamine + H2O <=> AMP + Diphosphate + NAD+ + L-Glutamate (R00257, EC 6.3.5.1). Catalysed by NAD+ synthase (glutamine-hydrolysing): NQK81_16850.

Pantothenate biosynthesis, valine/L-aspartate => pantothenate (module M00119, complete in this genome)
1) L-Valine <=> 3-Methyl-2-oxobutanoic acid. L-Valine + 2-Oxoglutarate <=> 3-Methyl-2-oxobutanoic acid + L-Glutamate (R01214, EC 2.6.1.42). Catalysed by branched-chain amino acid aminotransferase: NQK81_37975.
2) 3-Methyl-2-oxobutanoic acid => 2-Dehydropantoate. 5,10-Methylenetetrahydrofolate + 3-Methyl-2-oxobutanoic acid + H2O <=> Tetrahydrofolate + 2-Dehydropantoate (R01226, EC 2.1.2.11). Catalysed by 3-methyl-2-oxobutanoate hydroxymethyltransferase: panB (NQK81_16875).
3) 2-Dehydropantoate => (R)-Pantoate. (R)-Pantoate + NADP+ <=> 2-Dehydropantoate + NADPH + H+ (R02472, EC 1.1.1.169). Catalysed by 2-dehydropantoate 2-reductase: NQK81_44220.
4) New starting compound: L-Aspartate => beta-Alanine. L-Aspartate <=> beta-Alanine + CO2 (R00489, EC 4.1.1.11). Catalysed by aspartate 1-decarboxylase: NQK81_22665.
5) (R)-Pantoate + beta-Alanine => Pantothenate. ATP + (R)-Pantoate + beta-Alanine <=> AMP + Diphosphate + Pantothenate (R02473, EC 6.3.2.1). Catalysed by pantoate--beta-alanine ligase: panC (NQK81_22670).

Coenzyme A biosynthesis, pantothenate => CoA (module M00120, complete in this genome)
1) Pantothenate => D-4'-Phosphopantothenate. ATP + Pantothenate <=> ADP + D-4'-Phosphopantothenate (R03018, EC 2.7.1.33). Catalysed by type I pantothenate kinase: coaA (NQK81_26565); type III pantothenate kinase: NQK81_22660.
2) D-4'-Phosphopantothenate => (R)-4'-Phosphopantothenoyl-L-cysteine. CTP + D-4'-Phosphopantothenate + L-Cysteine <=> CMP + Diphosphate + (R)-4'-Phosphopantothenoyl-L-cysteine (R04231, EC 6.3.2.5). Catalysed by phosphopantothenoylcysteine decarboxylase / phosphopantothenate---cysteine ligase: coaBC (NQK81_08370).
3) (R)-4'-Phosphopantothenoyl-L-cysteine => Pantetheine 4'-phosphate. (R)-4'-Phosphopantothenoyl-L-cysteine <=> Pantetheine 4'-phosphate + CO2 (R03269, EC 4.1.1.36). Catalysed by phosphopantothenoylcysteine decarboxylase / phosphopantothenate---cysteine ligase: coaBC.
4) Pantetheine 4'-phosphate => Dephospho-CoA. ATP + Pantetheine 4'-phosphate <=> Diphosphate + Dephospho-CoA (R03035, EC 2.7.7.3). Catalysed by pantetheine-phosphate adenylyltransferase: coaD (NQK81_36240).
5) Dephospho-CoA => CoA. ATP + Dephospho-CoA <=> ADP + CoA (R00130, EC 2.7.1.24). Catalysed by dephospho-CoA kinase: coaE (NQK81_41070).

Biotin biosynthesis, pimeloyl-ACP/CoA => biotin (module M00123, complete in this genome)
1) Pimeloyl-[acyl-carrier protein] => 8-Amino-7-oxononanoate. Pimeloyl-[acyl-carrier protein] + L-Alanine <=> 8-Amino-7-oxononanoate + Acyl-carrier protein + CO2 (R10124, EC 2.3.1.47). Catalysed by 8-amino-7-oxononanoate synthase: NQK81_37480.
2) New starting compound: Pimeloyl-CoA => 8-Amino-7-oxononanoate. Pimeloyl-CoA + L-Alanine <=> 8-Amino-7-oxononanoate + CoA + CO2 (R03210, EC 2.3.1.47). Catalysed by 8-amino-7-oxononanoate synthase: NQK81_37480.
3) 8-Amino-7-oxononanoate => 7,8-Diaminononanoate. S-Adenosyl-L-methionine + 8-Amino-7-oxononanoate <=> S-Adenosyl-4-methylthio-2-oxobutanoate + 7,8-Diaminononanoate (R03231, EC 2.6.1.62). Catalysed by adenosylmethionine---8-amino-7-oxononanoate aminotransferase: NQK81_38155.
4) 7,8-Diaminononanoate => Dethiobiotin. ATP + 7,8-Diaminononanoate + CO2 <=> ADP + Orthophosphate + Dethiobiotin (R03182, EC 6.3.3.3). Catalysed by dethiobiotin synthetase: bioD (NQK81_38170).
5) Dethiobiotin => Biotin. Dethiobiotin + Sulfur donor + 2 S-Adenosyl-L-methionine + 2 e- + 2 H+ <=> Biotin + 2 L-Methionine + 2 5'-Deoxyadenosine (R01078, EC 2.8.1.6). Catalysed by biotin synthase: bioB (NQK81_38175).

Adenine ribonucleotide biosynthesis, IMP => ADP,ATP (module M00049, complete in this genome)
1) IMP => N6-(1,2-Dicarboxyethyl)-AMP. GTP + IMP + L-Aspartate <=> GDP + Orthophosphate + N6-(1,2-Dicarboxyethyl)-AMP (R01135, EC 6.3.4.4). Catalysed by adenylosuccinate synthase: NQK81_03970, NQK81_24195.
2) N6-(1,2-Dicarboxyethyl)-AMP => AMP. N6-(1,2-Dicarboxyethyl)-AMP <=> Fumarate + AMP (R01083, EC 4.3.2.2). Catalysed by adenylosuccinate lyase: purB (NQK81_24080).
3) AMP => ADP. ATP + AMP <=> 2 ADP (R00127, EC 2.7.4.3). Catalysed by adenylate kinase: NQK81_19405.
4) ADP => ATP. ATP + NDP <=> ADP + Nucleoside triphosphate (R00331, EC 2.7.4.6). Catalysed by nucleoside-diphosphate kinase: ndk.

Lipoic acid biosynthesis, plants and bacteria, octanoyl-ACP => dihydrolipoyl-E2/H (module M00881, complete in this genome)
1) Octanoyl-[acp] => [Lipoyl-carrier protein E2]-N6-octanoyl-L-lysine. Octanoyl-[acp] + Lipoyl-carrier protein E2 <=> [Lipoyl-carrier protein E2]-N6-octanoyl-L-lysine + Acyl-carrier protein (R12427, EC 2.3.1.181). Catalysed by lipoyl(octanoyl) transferase: lipB (NQK81_37910).
2) [Lipoyl-carrier protein E2]-N6-octanoyl-L-lysine => Enzyme N6-(dihydrolipoyl)lysine. [Lipoyl-carrier protein E2]-N6-octanoyl-L-lysine + [Fe-S] cluster scaffold protein carrying a [4Fe-4S]2+ cluster + 2 S-Adenosyl-L-methionine + 2 Reduced [2Fe-2S] ferredoxin + 8 H+ <=> Enzyme N6-(dihydrolipoyl)lysine + [Fe-S] cluster scaffold protein + 2 Hydrogen sulfide + 4 Fe2+ + 2 L-Methionine + 2 5'-Deoxyadenosine + 2 Oxidized [2Fe-2S] ferredoxin (R12423, EC 2.8.1.8). Catalysed by lipoyl synthase: lipA (NQK81_36385), lipA (NQK81_37885).
3) From the substrate of step 1: Octanoyl-[acp] => [Glycine cleavage system H]-N6-octanoyl-L-lysine. Octanoyl-[acp] + Glycine cleavage system H <=> [Glycine cleavage system H]-N6-octanoyl-L-lysine + Acyl-carrier protein (R12428, EC 2.3.1.181). Catalysed by lipoyl(octanoyl) transferase: lipB.
4) [Glycine cleavage system H]-N6-octanoyl-L-lysine => Dihydrolipoylprotein. [Glycine cleavage system H]-N6-octanoyl-L-lysine + [Fe-S] cluster scaffold protein carrying a [4Fe-4S]2+ cluster + 2 S-Adenosyl-L-methionine + 2 Reduced [2Fe-2S] ferredoxin + 8 H+ <=> Dihydrolipoylprotein + [Fe-S] cluster scaffold protein + 2 Hydrogen sulfide + 4 Fe2+ + 2 L-Methionine + 2 5'-Deoxyadenosine + 2 Oxidized [2Fe-2S] ferredoxin (R12424, EC 2.8.1.8). Catalysed by lipoyl synthase: lipA.

Heme biosynthesis, plants and bacteria, glutamate => heme (module M00121, partly present)
1) L-Glutamate => L-Glutamyl-tRNA(Glu). tRNA(Glu) + L-Glutamate + ATP <=> L-Glutamyl-tRNA(Glu) + Diphosphate + AMP (R05578, EC 6.1.1.17). Catalysed by glutamyl-tRNA synthetase: NQK81_40750.
2) L-Glutamyl-tRNA(Glu) => (S)-4-Amino-5-oxopentanoate. Reaction R04109 (NQK81_20400), as in step 1 of module M00926.
3) (S)-4-Amino-5-oxopentanoate => 5-Aminolevulinate. Reaction R02272 (NQK81_19985, hemL), as in step 2 of module M00926.
4) 5-Aminolevulinate => Porphobilinogen. Reaction R00036 (hemB), as in step 3 of module M00926.
5) Porphobilinogen => Hydroxymethylbilane. Reaction R00084 (hemC), as in step 4 of module M00926.
6) Hydroxymethylbilane => Uroporphyrinogen III. Reaction R03165 (NQK81_17290, NQK81_17310, NQK81_20390), as in step 5 of module M00926.
7) Uroporphyrinogen III => Coproporphyrinogen III. Reaction R03197 (hemE), as in step 6 of module M00926.
8) Coproporphyrinogen III => Protoporphyrinogen IX. Reaction R03220 or R06895. No gene is listed for this step.
9) Protoporphyrinogen IX => Protoporphyrin. Protoporphyrinogen IX + 3 Oxygen <=> Protoporphyrin + 3 Hydrogen peroxide (R03222, EC 1.3.3.4). Catalysed by protoporphyrinogen/coproporphyrinogen III oxidase: hemG, NQK81_39600. Alternatively: Protoporphyrinogen IX + 3 Quinone <=> Protoporphyrin + 3 Hydroquinone (R09489, EC 1.3.5.3). Catalysed by menaquinone-dependent protoporphyrinogen oxidase: NQK81_07280.
10) Protoporphyrin => Heme. Protoporphyrin + Fe2+ <=> Heme + 2 H+ (R00310, EC 4.98.1.1). Catalysed by protoporphyrin/coproporphyrin ferrochelatase: NQK81_03660.

Riboflavin biosynthesis, plants and bacteria, GTP => riboflavin/FMN/FAD (module M00125, partly present)
1) GTP => 2,5-Diamino-6-(5-phospho-D-ribosylamino)pyrimidin-4(3H)-one. GTP + 4 H2O <=> Formate + 2,5-Diamino-6-(5-phospho-D-ribosylamino)pyrimidin-4(3H)-one + 2 Orthophosphate (R00425, EC 3.5.4.25). Catalysed by 3,4-dihydroxy 2-butanone 4-phosphate synthase / GTP cyclohydrolase II: ribA (NQK81_02395), NQK81_08305.
2) 2,5-Diamino-6-(5-phospho-D-ribosylamino)pyrimidin-4(3H)-one => 5-Amino-6-(5'-phosphoribosylamino)uracil. Reaction R03459. No gene is listed for this step.
3) 5-Amino-6-(5'-phosphoribosylamino)uracil => 5-Amino-6-(5'-phospho-D-ribitylamino)uracil. Reaction R03458. No gene is listed for this step.
4) 5-Amino-6-(5'-phospho-D-ribitylamino)uracil => 5-Amino-6-(1-D-ribitylamino)uracil. 5-Amino-6-(5'-phospho-D-ribitylamino)uracil + H2O <=> 5-Amino-6-(1-D-ribitylamino)uracil + Orthophosphate (R07280, EC 3.1.3.104). Catalysed by FMN hydrolase / 5-amino-6-(5-phospho-D-ribitylamino)uracil phosphatase: NQK81_01995.
5) New starting compound: D-Ribulose 5-phosphate => L-3,4-Dihydroxybutan-2-one 4-phosphate. D-Ribulose 5-phosphate <=> L-3,4-Dihydroxybutan-2-one 4-phosphate + Formate (R07281, EC 4.1.99.12). Catalysed by 3,4-dihydroxy 2-butanone 4-phosphate synthase / GTP cyclohydrolase II: ribA, NQK81_08305.
6) 5-Amino-6-(1-D-ribitylamino)uracil + L-3,4-Dihydroxybutan-2-one 4-phosphate => 6,7-Dimethyl-8-(D-ribityl)lumazine. 5-Amino-6-(1-D-ribitylamino)uracil + L-3,4-Dihydroxybutan-2-one 4-phosphate <=> 6,7-Dimethyl-8-(D-ribityl)lumazine + 2 H2O + Orthophosphate (R04457, EC 2.5.1.78). Catalysed by 6,7-dimethyl-8-ribityllumazine synthase: ribH (NQK81_08300).
7) 6,7-Dimethyl-8-(D-ribityl)lumazine => Riboflavin. 2 6,7-Dimethyl-8-(D-ribityl)lumazine <=> Riboflavin + 5-Amino-6-(1-D-ribitylamino)uracil (R00066, EC 2.5.1.9). Catalysed by riboflavin synthase: NQK81_08310.
8) Riboflavin => FMN. ATP + Riboflavin <=> ADP + FMN (R00549, EC 2.7.1.26). Catalysed by riboflavin kinase / FMN adenylyltransferase: NQK81_09970, NQK81_11215.
9) FMN => FAD. ATP + FMN <=> Diphosphate + FAD (R00161, EC 2.7.7.2). Catalysed by riboflavin kinase / FMN adenylyltransferase: NQK81_09970, NQK81_11215.

De novo pyrimidine biosynthesis, glutamine (+ PRPP) => UMP (module M00051, partly present)
1) L-Glutamine => Carbamoyl phosphate. 2 ATP + L-Glutamine + HCO3- + H2O <=> 2 ADP + Orthophosphate + L-Glutamate + Carbamoyl phosphate (R00575, EC 6.3.5.5). Catalysed by carbamoyl-phosphate synthase large subunit: carB (NQK81_08395); carbamoyl-phosphate synthase small subunit: carA (NQK81_08400).
2) Carbamoyl phosphate => N-Carbamoyl-L-aspartate. Carbamoyl phosphate + L-Aspartate <=> Orthophosphate + N-Carbamoyl-L-aspartate (R01397, EC 2.1.3.2). Catalysed by aspartate carbamoyltransferase catalytic subunit: NQK81_08415.
3) N-Carbamoyl-L-aspartate => (S)-Dihydroorotate. (S)-Dihydroorotate + H2O <=> N-Carbamoyl-L-aspartate (R01993, EC 3.5.2.3). Catalysed by dihydroorotase: NQK81_08410.
4) (S)-Dihydroorotate => Orotate. (S)-Dihydroorotate + Quinone <=> Orotate + Hydroquinone (R01868, EC 1.3.5.2). Catalysed by dihydroorotate dehydrogenase: NQK81_11000.
5) Orotate + 5-Phospho-alpha-D-ribose 1-diphosphate => Orotidine 5'-phosphate. Orotidine 5'-phosphate + Diphosphate <=> Orotate + 5-Phospho-alpha-D-ribose 1-diphosphate (R01870, EC 2.4.2.10). Catalysed by orotate phosphoribosyltransferase: pyrE (NQK81_24450).
6) Orotidine 5'-phosphate => UMP. Orotidine 5'-phosphate <=> UMP + CO2 (R00965, EC 4.1.1.23). Catalysed by orotidine-5'-phosphate decarboxylase: pyrF (NQK81_08390).

Menaquinone biosynthesis, chorismate (+ polyprenyl-PP) => menaquinol (module M00116, partly present)
1) Chorismate <=> Isochorismate. Reaction R01717. No gene is listed for this step.
